Riboflavin metabolism in an organism or community that the file does not name
Subsystem of GCF_964248195.1 (pascalaldo/bigg_models_data), a genome-scale metabolic model of an organism or community that the file does not name. It holds 3 reactions and 5 genes.
The model file names no subsystems; reactions are grouped by the subsystem or pathway that their identifiers have in BiGG, VMH, KEGG or MetaCyc, so a group may be only a fragment of its pathway.

reaction | equation | compartment | EC | gene rule | PMID
ACP1_FMN: Acid phosphatase (FMN) | FMN C17H19N4O9P + H2O => Phosphate + Riboflavin C17H20N4O6 | cytosol | 3.1.3.102, 3.1.3.2 | CLOINNGCF_964248195_06060 or CLOINNGCF_964248195_10770 or CLOINNGCF_964248195_14530 | -
GTPCII: GTP cyclohydrolase II | GTP + 3 H2O => 2 5 Diamino 6 hydroxy 4 5 phosphoribosylamino pyrimidine + Formate + 2 H+ + Diphosphate | cytosol | - | CLOINNGCF_964248195_06955 | -
DHPPDA: Diaminohydroxyphosphoribosylaminopyrimidine deaminase | 2 5 Diamino 6 hydroxy 4 5 phosphoribosylamino pyrimidine + H2O + H+ => 5-Amino-6-(5'-phosphoribosylamino)uracil + Ammonium | cytosol | - | CLOINNGCF_964248195_06965 | -

Genes: CLOINNGCF_964248195_06060, CLOINNGCF_964248195_10770, CLOINNGCF_964248195_14530, CLOINNGCF_964248195_06965, CLOINNGCF_964248195_06955